Pseudomonas_citronellolis_P3B5_SEED_model (roschlec/phdproject): Phosphonate and phosphinate metabolism
Organism: Pseudomonas citronellolis
4 reactions and 4 genes.
The model file names no subsystems; reactions are grouped by the subsystem or pathway that their identifiers have in BiGG, VMH, KEGG or MetaCyc, so a group may be only a fragment of its pathway.

1. CTP:ethanolamine-phosphate cytidylyltransferase, EC 2.7.7.14
   CTP + Ciliatine ⇌ PPi + H+ + CMPciliatine  (cytosol_0)
   Genes: fig|53408.12.peg.885

2. (2-Aminoethyl)phosphonate:pyruvate aminotransferase, EC 2.6.1.37
   Pyruvate + Ciliatine ⇌ L-Alanine + Phosphonoacetaldehyde  (cytosol_0)
   Genes: fig|53408.12.peg.3398

3. 2-Phosphonoacetaldehyde phosphonohydrolase, EC 3.11.1.1
   H2O + Phosphonoacetaldehyde → Phosphate + H+ + Acetaldehyde  (cytosol_0)
   Genes: fig|53408.12.peg.3397

4. rxn02962, EC 4.99.1.-
   H2O2 + Ciliatine ⇌ Phosphate + H+ + Aminoethanol  (cytosol_0)
   Genes: fig|53408.12.peg.3808